Protein export - Flavobacteriaceae bacterium 3519-10
KEGG pathway fba03060
Organism: Flavobacteriaceae bacterium 3519-10 (Prokaryotes > Bacteria > Bacteroidota > unclassified Flavobacteriaceae)
Genes are placed on KEGG's reference pathway by orthology. The organism may not use every step.
Class: Genetic Information Processing > Folding, sorting and degradation

## Genes
FIC_02001: Preprotein translocase secY subunit [K03076]
FIC_00274: hypothetical protein [K03073]
FIC_01553: hypothetical protein [K03075]
FIC_00644: Protein-export membrane protein secD/Protein-export membrane protein secF [K12257]
FIC_00209: Preprotein translocase subunit YajC [K03210]
FIC_00250: OxaI/YidC membrane insertion protein [K03217]
FIC_02512: Protein export cytoplasm protein SecA ATPase RNA helicase [K03070; EC 7.4.2.8]
FIC_00821: Signal recognition particle, subunit Ffh SRP54 [K03106; EC 3.6.5.4]
FIC_02169: Signal recognition particle receptor protein FtsY (=alpha subunit) [K03110]
FIC_00220: hypothetical protein [K03116]
FIC_01603: Twin-arginine translocation protein TatC [K03118]
FIC_00754: Signal peptidase I [K03100; EC 3.4.21.89]
FIC_00176: Lipoprotein signal peptidase [K03101; EC 3.4.23.36]
